One subsystem of Path2Models BMID000000140291, a genome-scale metabolic model of Bacillus cereus (strain ATCC 14579 / DSM 31): 79 reactions and 103 genes.
The model assigns no subsystems; reactions are grouped by the KEGG pathway of their KEGG reaction, so a group may be only a fragment of its pathway. Arrows are two-way because the pipeline did not curate directions.

reaction | equation | compartment | EC | gene rule | PMID
ATP:UMP phosphotransferase | UDP + ADP <=> ATP + UMP(2-) | intracellular | 2.7.4.14, 2.7.4.22, 2.7.4.25, 2.7.4.4 | BC1738 or BC3823 or BC1497 or MetaCyc_GJEU_1738_MONOMER or MetaCyc_GJEU_3819_MONOMER or MetaCyc_GJEU_1497_MONOMER | -
UMP:diphosphate phospho-alpha-D-ribosyltransferase | uracil + 5-phosphoribosyl diphosphate <=> diphosphate(3-) + UMP(2-) | intracellular | 2.4.2.9 | BC3891 or BC5315 or MetaCyc_GJEU_3887_MONOMER or MetaCyc_GJEU_5307_MONOMER | -
Orotidine-5'-phosphate:diphosphate phospho-alpha-D-ribosyl-transferase | orotate + 5-phosphoribosyl diphosphate <=> diphosphate(3-) + orotidine 5'-phosphate(3-) | intracellular | 2.4.2.10 | BC3882 or MetaCyc_GJEU_3878_MONOMER | -
orotidine-5'-phosphate carboxy-lyase (UMP-forming) | H(+) + orotidine 5'-phosphate(3-) <=> CO(2) + UMP(2-) | intracellular | 4.1.1.23 | BC3883 or MetaCyc_GJEU_3879_MONOMER | -
ATP:uridine 5'-phosphotransferase | H(+) + ADP + UMP(2-) <=> uridine + ATP | intracellular | 2.7.1.48 | BC2991 or BC3046 or BC4375 or MetaCyc_GJEU_2990_MONOMER or MetaCyc_GJEU_3045_MONOMER or MetaCyc_GJEU_4371_MONOMER | -
UTP:uridine 5'-phosphotransferase | 2 H(+) + UDP + UMP(2-) <=> UTP (3-) + uridine | intracellular | 2.7.1.48 | BC2991 or BC3046 or BC4375 | -
GTP:uridine 5'-phosphotransferase | H(+) + uridine + GTP <=> H(+) + GDP(2-) + UMP(2-) | intracellular | 2.7.1.48 | BC2991 or BC3046 or BC4375 or MetaCyc_GJEU_2990_MONOMER or MetaCyc_GJEU_3045_MONOMER or MetaCyc_GJEU_4371_MONOMER | -
GTP:cytidine 5'-phosphotransferase | H(+) + cytidine + GTP <=> H(+) + GDP(2-) + CMP | intracellular | 2.7.1.-, 2.7.1.48 | BC2991 or BC3046 or BC4375 | -
ITP:uridine 5'-phosphotransferase | 2 H(+) + UMP(2-) + IDP <=> uridine + ITP(3-) | intracellular | 2.7.1.48 | BC2991 or BC3046 or BC4375 | -
ITP:cytidine 5'-phosphotransferase | 2 H(+) + CMP + IDP <=> cytidine + ITP(3-) | intracellular | 2.7.1.48 | BC2991 or BC3046 or BC4375 | -
ATP:cytidine 5'-phosphotransferase | H(+) + CMP + ADP <=> ATP + cytidine | intracellular | 2.7.1.-, 2.7.1.48, 2.7.1.76 | BC2991 or BC3046 or BC4375 | -
UTP:cytidine 5'-phosphotransferase | 2 H(+) + UDP + CMP <=> UTP (3-) + cytidine | intracellular | 2.7.1.48 | BC2991 or BC3046 or BC4375 | -
dATP:cytidine 5'-phosphotransferase | H(+) + CMP + dADP <=> dATP + cytidine | intracellular | 2.7.1.48 | BC2991 or BC3046 or BC4375 | -
dGTP:cytidine 5'-phosphotransferase | 2 H(+) + CMP + dGDP <=> cytidine + dGTP(3-) | intracellular | 2.7.1.48 | BC2991 or BC3046 or BC4375 | -
dTTP:cytidine 5'-phosphotransferase | 2 H(+) + dTDP + CMP <=> cytidine + dTTP(3-) | intracellular | 2.7.1.48 | BC2991 or BC3046 or BC4375 | -
dCTP:cytidine 5'-phosphotransferase | 2 H(+) + CMP + dCDP <=> cytidine + dCTP(3-) | intracellular | 2.7.1.48 | BC2991 or BC3046 or BC4375 | -
dUTP:cytidine 5'-phosphotransferase | 2 H(+) + CMP + dUDP <=> cytidine + dUTP(3-) | intracellular | 2.7.1.48 | BC2991 or BC3046 or BC4375 | -
Cytidine-5'-monophosphate phosphohydrolase | H2O + CMP <=> cytidine + phosphate | intracellular | 3.1.3.1, 3.1.3.2, 3.1.3.5 | BC3121 or BC4100 or BC4977 | -
Cytidine aminohydrolase | H(+) + H2O + cytidine <=> NH4(+) + uridine | intracellular | 3.5.4.5 | BC1823 or BC4298 or MetaCyc_GJEU_1823_MONOMER or MetaCyc_GJEU_4294_MONOMER | -
UTP:ammonia ligase (ADP-forming) | 2 H(+) + CTP(3-) + ADP + phosphate <=> UTP (3-) + NH4(+) + ATP | intracellular | 6.3.4.2 | BC5338 | -
Cytosine aminohydrolase | H(+) + H2O + cytosine <=> NH4(+) + uracil | intracellular | 3.5.4.1 | BC4503 or MetaCyc_GJEU_23_MONOMER or MetaCyc_GJEU_3033_MONOMER or MetaCyc_GJEU_4499_MONOMER | -
dCMP aminohydrolase | H(+) + H2O + dCMP(2-) <=> NH4(+) + dUMP | intracellular | 3.5.4.12, 3.5.4.14 | BC4323 | -
ATP:dUMP phosphotransferase | dUDP + ADP <=> dUMP + ATP | intracellular | 2.7.4.14, 2.7.4.22, 2.7.4.25, 2.7.4.4, 2.7.4.9, 2.7.4.- | BC0036 | -
ATP:deoxyuridine 5'-phosphotransferase | H(+) + dUMP + ADP <=> ATP + 2'-deoxyuridine | intracellular | 2.7.1.21, 2.7.1.76 | BC5330 or MetaCyc_GJEU_5322_MONOMER | -
Deoxycytidine aminohydrolase | H(+) + H2O + 2'-deoxycytidine <=> NH4(+) + 2'-deoxyuridine | intracellular | 3.5.4.14, 3.5.4.5 | BC1823 or BC4298 | -
deoxyuridine:orthophosphate 2-deoxy-D-ribosyltransferase | 2'-deoxyuridine + phosphate <=> uracil + 2-deoxy-alpha-D-ribose 1-phosphate(2-) | intracellular | 2.4.2.1, 2.4.2.2, 2.4.2.23, 2.4.2.4 | BC1463 or BC4086 or MetaCyc_GJEU_1822_MONOMER or MetaCyc_GJEU_4081_MONOMER | -
thymidine:phosphate deoxy-alpha-D-ribosyltransferase | thymidine + phosphate <=> thymine + 2-deoxy-alpha-D-ribose 1-phosphate(2-) | intracellular | 2.4.2.2, 2.4.2.4 | MetaCyc_GJEU_1822_MONOMER or MetaCyc_GJEU_4081_MONOMER | -
5-Methylcytosine aminohydrolase | H(+) + H2O + 5-methylcytosine <=> NH4(+) + thymine | intracellular | 3.5.4.1 | BC4503 | -
dCTP aminohydrolase | H(+) + H2O + dCTP(3-) <=> NH4(+) + dUTP(3-) | intracellular | 3.5.4.13, 3.5.4.14 | - | -
dUTP:uridine 5'-phosphotransferase | 2 H(+) + dUDP + UMP(2-) <=> uridine + dUTP(3-) | intracellular | 2.7.1.48 | BC2991 or BC3046 or BC4375 | -
2'-Deoxyuridine 5'-triphosphate:oxydized-thioredoxin 2'-oxidoreductase | thioredoxin disulfide + H2O + dUTP(3-) <=> UTP (3-) + thioredoxin | intracellular | 1.17.4.2 | BC3603 | -
2'-Deoxyuridine 5'-diphosphate:oxidized-thioredoxin 2'-oxidoreductase | thioredoxin + UDP <=> thioredoxin disulfide + H2O + dUDP | intracellular | 1.17.4.1 | BC1354 or BC1355 or MetaCyc_GJEU_1354_MONOMER or MetaCyc_GJEU_1355_MONOMER | -
ATP:dUDP phosphotransferase | H(+) + ATP + dUDP <=> dUTP(3-) + ADP | intracellular | 2.7.4.6 | BC1515 | -
dUTP nucleotidohydrolase | H2O + dUTP(3-) <=> H(+) + diphosphate(3-) + dUMP | intracellular | 3.6.1.19, 3.6.1.23 | BC4493 | -
5,10-Methylenetetrahydrofolate:dUMP C-methyltransferase | (6R)-5,10-methylenetetrahydrofolate + dUMP <=> dTMP + dihydrofolate(2-) | intracellular | 2.1.1.45 | BC2191 or MetaCyc_GJEU_2191_MONOMER | -
ATP:dTMP phosphotransferase | dTDP + ADP <=> dTMP + ATP | intracellular | 2.7.4.12, 2.7.4.9 | BC0036 or MetaCyc_GJEU_36_MONOMER | -
Thymidylate 5'-phosphohydrolase | H2O + dTMP <=> thymidine + phosphate | intracellular | 3.1.3.35, 3.1.3.5 | BC3121 or BC4100 or BC4977 | -
ATP:thymidine 5'-phosphotransferase | H(+) + dTMP + ADP <=> ATP + thymidine | intracellular | 2.7.1.21 | BC5330 or MetaCyc_GJEU_5322_MONOMER | -
UTP:RNA uridylyltransferase | diphosphate(3-) + A 3'-phosphopolynucleotide <=> UTP (3-) + A 3'-phosphopolynucleotide | intracellular | 2.7.7.48, 2.7.7.52, 2.7.7.6 | BC0122 or BC0123 or BC0158 or BC3868 or BC5339 | -
polyribonucleotide:phosphate uridylyltransferase | UDP + A 3'-phosphopolynucleotide <=> A 3'-phosphopolynucleotide + phosphate | intracellular | 2.7.7.8 | BC3805 | -
CTP:RNA cytidylyltransferase (DNA-directed) | A 3'-phosphopolynucleotide + CTP(3-) <=> diphosphate(3-) + A 3'-phosphopolynucleotide | intracellular | 2.7.7.48, 2.7.7.6 | BC0122 or BC0123 or BC0158 or BC3868 or BC5339 | -
polyribonucleotide:phosphate cytidylyltransferase | CDP + A 3'-phosphopolynucleotide <=> A 3'-phosphopolynucleotide + phosphate | intracellular | 2.7.7.8 | BC3805 | -
Deoxycytidine triphosphate:DNA deoxynucleotidyltransferase (DNA-directed) | diphosphate(3-) + DNA <=> dCTP(3-) + DNA | intracellular | 2.7.7.7 | BC0002 or BC0024 or BC0037 or BC1864 or BC2693 or BC3611 or BC3816 or BC4321 or BC4587 or BC4605 | -
dCTP:uridine 5'-phosphotransferase | 2 H(+) + dCDP + UMP(2-) <=> uridine + dCTP(3-) | intracellular | 2.7.1.48 | BC2991 or BC3046 or BC4375 | -
2'-Deoxyuridine 5'-triphosphate:oxydized-thioredoxin 2'-oxidoreductase | thioredoxin + CTP(3-) <=> thioredoxin disulfide + H2O + dCTP(3-) | intracellular | 1.17.4.2 | BC3603 | -
ATP:dCDP phosphotransferase | H(+) + ATP + dCDP <=> dCTP(3-) + ADP | intracellular | 2.7.4.6 | BC1515 or MetaCyc_GJEU_1515_MONOMER | -
NADPH:oxidized-thioredoxin oxidoreductase | H(+) + thioredoxin disulfide + NADPH <=> thioredoxin + NADP(+) | intracellular | 1.6.4.5, 1.8.1.9 | BC0385 or BC1495 or BC4926 or BC5159 or MetaCyc_GJEU_387_MONOMER or MetaCyc_GJEU_1495_MONOMER or MetaCyc_GJEU_4920_MONOMER or MetaCyc_GJEU_5151_MONOMER | -
2'-Deoxycytidine diphosphate:oxidized-thioredoxin 2'-oxidoreductase | thioredoxin + CDP <=> thioredoxin disulfide + H2O + dCDP | intracellular | 1.17.4.1 | BC1354 or BC1355 | -
ATP:dCMP phosphotransferase | dCDP + ADP <=> dCMP(2-) + ATP | intracellular | 2.7.4.14, 2.7.4.25, 2.7.4.- | BC1497 or MetaCyc_GJEU_1497_MONOMER | -
2'-Deoxycytidine 5'-monophosphate phosphohydrolase | H2O + dCMP(2-) <=> 2'-deoxycytidine + phosphate | intracellular | 3.1.3.-, 3.1.3.5 | BC3121 or BC4100 or BC4977 | -
dCDP nucleotidohydrolase | H2O + dCDP <=> H(+) + dCMP(2-) + phosphate | intracellular | 3.6.1.12, 3.6.1.15, 3.6.1.19, 3.6.1.6, 3.6.1.9 | BC1497 | -
dATP:uridine 5'-phosphotransferase | H(+) + dADP + UMP(2-) <=> dATP + uridine | intracellular | 2.7.1.48 | BC2991 or BC3046 or BC4375 | -
dGTP:uridine 5'-phosphotransferase | 2 H(+) + dGDP + UMP(2-) <=> uridine + dGTP(3-) | intracellular | 2.7.1.48 | BC2991 or BC3046 or BC4375 | -
dTTP:uridine 5'-phosphotransferase | 2 H(+) + dTDP + UMP(2-) <=> uridine + dTTP(3-) | intracellular | 2.7.1.48 | BC2991 or BC3046 or BC4375 | -
deoxythymidine triphosphate:DNA deoxynucleotidyltransferase (DNA-directed) | diphosphate(3-) + DNA <=> dTTP(3-) + DNA | intracellular | 2.7.7.7 | BC0002 or BC0024 or BC0037 or BC1864 or BC2693 or BC3611 or BC3816 or BC4321 or BC4587 or BC4605 | -
ATP:dTDP phosphotransferase | H(+) + dTDP + ATP <=> dTTP(3-) + ADP | intracellular | 2.7.4.6 | BC1515 or MetaCyc_GJEU_1515_MONOMER | -
Uridine 5'-monophosphate phosphohydrolase | H2O + UMP(2-) <=> uridine + phosphate | intracellular | 3.1.3.1, 3.1.3.2, 3.1.3.25, 3.1.3.31, 3.1.3.5, 3.1.4.16 | BC3121 or BC4100 or BC4977 | -
Uridine:phosphate alpha-D-ribosyltransferase | uridine + phosphate <=> uracil + alpha-D-ribose 1-phosphate(2-) | intracellular | 2.4.2.2, 2.4.2.3 | MetaCyc_GJEU_1822_MONOMER or MetaCyc_GJEU_4081_MONOMER | -
Cytidine:orthophosphate alpha-D-ribosyltransferase | cytidine + phosphate <=> alpha-D-ribose 1-phosphate(2-) + cytosine | intracellular | 2.4.2.2 | BC1822 or BC4085 | -
Cytidine ribohydrolase | H2O + cytidine <=> beta-D-ribose + cytosine | intracellular | 3.2.2.1, 3.2.2.3, 3.2.2.8 | BC1822 or BC4085 | -
uracil hydro-lyase (adding D-ribose 5-phosphate;pseudouridine-5'-phosphate-forming) | H2O + pseudouridine 5'-phosphate(2-) <=> uracil + D-ribose 5-phosphate | intracellular | 3.2.-.-, 4.2.1.70 | MetaCyc_GJEU_1200_MONOMER or MetaCyc_GJEU_1293_MONOMER or MetaCyc_GJEU_1472_MONOMER or MetaCyc_GJEU_2321_MONOMER or MetaCyc_GJEU_3804_MONOMER or MetaCyc_GJEU_3888_MONOMER or MetaCyc_GJEU_4547_MONOMER or MetaCyc_GJEU_4699_MONOMER | -
5,6-Dihydrouracil:NAD+ oxidoreductase | H(+) + NADH(2-) + uracil <=> 5,6-dihydrouracil + NAD(+) | intracellular | 1.3.1.1 | MetaCyc_GJEU_651_MONOMER or MetaCyc_GJEU_3156_MONOMER | -
(S)-dihydroorotate:NAD+ oxidoreductase | H(+) + NADH(2-) + orotate <=> (S)-dihydroorotate + NAD(+) | intracellular | 1.3.1.14, 1.3.3.2, 1.3.99.11 | BC3884 or MetaCyc_GJEU_3880_MONOMER | -
(S)-dihydroorotate amidohydrolase | H2O + (S)-dihydroorotate <=> H(+) + N-carbamoyl-L-aspartate(2-) | intracellular | 3.5.2.3 | BC3888 or BC4846 or MetaCyc_GJEU_498_MONOMER or MetaCyc_GJEU_3884_MONOMER or MetaCyc_GJEU_4839_MONOMER | -
carbamoyl-phosphate:L-aspartate carbamoyltransferase | H(+) + N-carbamoyl-L-aspartate(2-) + phosphate <=> carbamoyl phosphate(2-) + L-aspartate(1-) | intracellular | 2.1.3.2 | BC3889 or MetaCyc_GJEU_3885_MONOMER | -
hydrogen-carbonate:L-glutamine amido-ligase (ADP-forming, carbamate-phosphorylating) | H2O + 2 ATP + L-glutamine zwitterion + bicarbonate <=> 2 H(+) + carbamoyl phosphate(2-) + 2 ADP + L-glutamate + phosphate | intracellular | 6.3.5.5 | BC3886 or BC3887 or MetaCyc_GJEU_3882_MONOMER or MetaCyc_GJEU_3883_MONOMER or MetaCyc_GJEU_5264_MONOMER | -
UTP:L-glutamine amido-ligase (ADP-forming) | 2 H(+) + CTP(3-) + ADP + L-glutamate + phosphate <=> UTP (3-) + H2O + ATP + L-glutamine zwitterion | intracellular | 6.3.4.2 | BC5338 or MetaCyc_GJEU_5330_MONOMER | -
ATP:UDP phosphotransferase | H(+) + UDP + ATP <=> UTP (3-) + ADP | intracellular | 2.7.4.6 | BC1515 or MetaCyc_GJEU_1515_MONOMER | -
Uridine triphosphate pyrophosphohydrolase | H(+) + diphosphate(3-) + UMP(2-) <=> UTP (3-) + H2O | intracellular | 3.1.3.31, 3.1.4.1, 3.6.1.19, 3.6.1.23, 3.6.1.8, 3.6.1.9 | BC4493 | -
UTP phosphohydrolase | H(+) + H(+) + UDP + phosphate <=> UTP (3-) + H2O | intracellular | 3.1.3.31, 3.1.3.8, 3.6.1.15, 3.6.1.28, 3.6.1.3, 3.6.1.39, 3.6.1.5, 3.6.1.6, 3.6.1.9, 3.6.3.44, 3.6.4.1, 3.6.4.12, 3.6.4.13, 3.6.4.2, 3.6.4.8, 3.6.4.9 | - | -
(S)-dihydroorotate:fumarate oxidoreductase | orotate + succinate(2-) <=> (S)-dihydroorotate + fumarate(2-) | intracellular | 1.3.98.1 | BC3884 | -
(S)-dihydroorotate:quinone oxidoreductase | orotate + a quinol <=> a quinone + (S)-dihydroorotate | intracellular | 1.3.5.2 | BC3884 | -
5,6-Dihydrothymine:NAD+ oxidoreductase | H(+) + NADH(2-) + thymine <=> 5,6-dihydrothymine + NAD(+) | intracellular | 1.3.1.1 | MetaCyc_GJEU_651_MONOMER or MetaCyc_GJEU_3156_MONOMER | -
2',3'-Cyclic UMP 3'-nucleotidohydrolase | H2O + 2',3'-cyclic UMP <=> H(+) + 3'-UMP | intracellular | 3.1.4.16 | BC3687 | -
2',3'-Cyclic CMP 3'-nucleotidohydrolase | H2O + 2',3'-cyclic CMP <=> H(+) + 3'-CMP | intracellular | 3.1.4.16 | BC3687 | -
ATP:pseudouridine 5'-phosphotransferase | H(+) + pseudouridine 5'-phosphate(2-) + ADP <=> ATP + pseudouridine | intracellular | 2.7.1.83 | - | -
ATP:CDP phosphotransferase | H(+) + CDP + ATP <=> CTP(3-) + ADP | intracellular | 2.7.4.3, 2.7.4.6 | BC1515 or MetaCyc_GJEU_1515_MONOMER | -
CTP phosphohydrolase | H2O + CTP(3-) <=> H(+) + CDP + phosphate | intracellular | 3.1.3.2, 3.1.3.8, 3.1.4.16, 3.1.4.37, 3.6.1.15, 3.6.1.28, 3.6.1.3, 3.6.1.5, 3.6.1.6, 3.6.1.9, 3.6.3.44, 3.6.4.1, 3.6.4.12, 3.6.4.13, 3.6.4.2, 3.6.4.8, 3.6.4.9 | - | -
ATP:CMP phosphotransferase | CDP + ADP <=> ATP + CMP | intracellular | 2.7.4.14, 2.7.4.25, 2.7.4.3 | BC1497 or MetaCyc_GJEU_1497_MONOMER | -

Genes: BC1354, BC1355, MetaCyc_GJEU_1354_MONOMER, MetaCyc_GJEU_1355_MONOMER, BC1738, BC3823, BC1497, MetaCyc_GJEU_1738_MONOMER, MetaCyc_GJEU_3819_MONOMER, MetaCyc_GJEU_1497_MONOMER, BC3886, BC3887, MetaCyc_GJEU_3882_MONOMER, MetaCyc_GJEU_3883_MONOMER, MetaCyc_GJEU_5264_MONOMER, BC3889, MetaCyc_GJEU_3885_MONOMER, BC3888, BC4846, MetaCyc_GJEU_498_MONOMER, MetaCyc_GJEU_3884_MONOMER, MetaCyc_GJEU_4839_MONOMER, BC3884, BC3882, MetaCyc_GJEU_3878_MONOMER, BC3805, BC0122, BC0123, BC0158, BC3868, BC5339, BC1515, MetaCyc_GJEU_1515_MONOMER, BC5338, MetaCyc_GJEU_5330_MONOMER, BC3891, BC5315, MetaCyc_GJEU_3887_MONOMER, MetaCyc_GJEU_5307_MONOMER, BC2991, BC3046, BC4375, MetaCyc_GJEU_2990_MONOMER, MetaCyc_GJEU_3045_MONOMER, MetaCyc_GJEU_4371_MONOMER, BC3121, BC4100, BC4977, BC1823, BC4298, MetaCyc_GJEU_1823_MONOMER, MetaCyc_GJEU_4294_MONOMER, BC4503, MetaCyc_GJEU_23_MONOMER, MetaCyc_GJEU_3033_MONOMER, MetaCyc_GJEU_4499_MONOMER, BC1822, BC4085, BC0385, BC1495, BC4926, BC5159, MetaCyc_GJEU_387_MONOMER, MetaCyc_GJEU_1495_MONOMER, MetaCyc_GJEU_4920_MONOMER, MetaCyc_GJEU_5151_MONOMER, BC3603, BC0002, BC0024, BC0037, BC1864, BC2693, BC3611, BC3816, BC4321, BC4587, BC4605, BC4323, BC0036, BC5330, MetaCyc_GJEU_5322_MONOMER, BC1463, BC4086, MetaCyc_GJEU_1822_MONOMER, MetaCyc_GJEU_4081_MONOMER, BC2191, MetaCyc_GJEU_2191_MONOMER, MetaCyc_GJEU_36_MONOMER, BC3883, MetaCyc_GJEU_3879_MONOMER, BC3687, BC4493, MetaCyc_GJEU_3880_MONOMER, MetaCyc_GJEU_1200_MONOMER, MetaCyc_GJEU_1293_MONOMER, MetaCyc_GJEU_1472_MONOMER, MetaCyc_GJEU_2321_MONOMER, MetaCyc_GJEU_3804_MONOMER, MetaCyc_GJEU_3888_MONOMER, MetaCyc_GJEU_4547_MONOMER, MetaCyc_GJEU_4699_MONOMER, MetaCyc_GJEU_651_MONOMER, MetaCyc_GJEU_3156_MONOMER

Subsystem: Pyrimidine metabolism